Complex Alcohol Metabolism in an organism or community that the file does not name
Subsystem of iCTH667 (maranasgroup/iCTH669), a genome-scale metabolic model of an organism or community that the file does not name. It holds 5 reactions and 1 gene.
The model file names no subsystems; reactions are grouped by the subsystem or pathway that their identifiers have in BiGG, VMH, KEGG or MetaCyc, so a group may be only a fragment of its pathway.

reaction | equation | compartment | EC | gene rule | PMID
Aldehyde dehydrogenase isobutyl alcohol NAD | 2 methylpropanal c + H plus c + NADH_c -> Isobutyl alcohol c + NAD_c | cytosol | 1.1.1.1, 1.2.1.57 | CLO1313_RS09095_CDS_1 [CLO1313_RS09095] | -
Aldehyde dehydrogenase isobutyl alcohol NADP | 2 methylpropanal c + H plus c + NADPH_c -> Isobutyl alcohol c + NADP_c | cytosol | 1.1.1.1, 1.2.1.57 | CLO1313_RS09095_CDS_1 [CLO1313_RS09095] | -
Isobutyryl-coA reductase (NADH) | 3MOP_c + H plus c -> 2 Methylbutanal c + CO2_c | cytosol | 4.1.1.72 | - | -
Aldehyde dehydrogenase 2 methylbutanol NAD | 2 Methylbutanal c + H plus c + NADH_c -> 2 methyl 1 butanol c + NAD_c | cytosol | 1.1.1.1, 1.1.1.2 | CLO1313_RS09095_CDS_1 [CLO1313_RS09095] | -
4 Methyl 2 oxopentanoate decarboxylase | 4MOP_c + H plus c -> 3 Methylbutanal c + CO2_c | cytosol | 4.1.1.1 | - | -